PHLOROGLUCINOL-DEG-PWY in an organism or community that the file does not name
Subsystem of YL27 (AGStecher/OMM12-Resource), a genome-scale metabolic model of an organism or community that the file does not name. It holds 5 reactions and 1 gene.

reaction | equation | compartment | EC | gene rule | PMID
Butanoyl-CoA:acetate CoA-transferase | Acetate + Butyryl-CoA ⇌ Acetyl-CoA + Butyrate | cytosol | 2.8.3.1, 2.8.3.8 | QQR08387_1 | -
Acetoacetyl-CoA:acetate CoA-transferase | Acetate + Acetoacetyl-CoA ⇌ Acetyl-CoA + Acetoacetate | cytosol | 2.8.3.1, 2.8.3.8 | QQR08387_1 | -
3-hydroxy-5-oxohexanoyl-CoA:acetate CoA-transferase | H+ + Acetyl-CoA + 3-Hydroxy-5-oxohexanoate ⇌ Acetate + 3-Hydroxy-5-oxohexanoyl-CoA | cytosol | 2.8.3.1, 2.8.3.8 | QQR08387_1 | -
Acyl-CoA:acetate CoA-transferase | Acetate + Acyl-CoA → H+ + Acetyl-CoA + Alkanate | cytosol | 2.8.3.1, 2.8.3.8 | QQR08387_1 | -
Acetyl-CoA:hexanoate-CoA transferase | Acetyl-CoA + Hexanoate ⇌ Acetate + Hexanoyl-CoA | cytosol | 2.8.3.1, 2.8.3.8 | QQR08387_1 | -